ATLASmodel_new (apachecolab/GEM-Generation-Pipeline): Reactions with no subsystem (part 375 of 453)
Organism: an organism or community that the file does not name
133845 reactions.

109030. R120920
   Glutarate + 3-Oxoadipyl-CoA <=> Glutaryl-CoA + 3-Oxoadipate

109031. R120873
   Glutarate + (R)-Phenyllactyl-CoA <=> Glutaryl-CoA + Phenyllactate

109032. R120517
   (S)-3-Hydroxy-3-methylglutaryl-CoA + Phenyllactate <=> 3-Hydroxy-3-methylglutarate + (R)-Phenyllactyl-CoA

109033. R120742
   Sinapoyl-CoA + Phenyllactate <=> Sinapate + (R)-Phenyllactyl-CoA

109034. R120972
   Itaconyl-CoA + Phenyllactate <=> Itaconate + (R)-Phenyllactyl-CoA

109035. R121113
   Oleoyl-CoA + Phenyllactate <=> (9Z)-Octadecenoic acid + (R)-Phenyllactyl-CoA

109036. R121294
   Phenylacetic acid + (R)-Phenyllactyl-CoA <=> Phenylacetyl-CoA + Phenyllactate

109037. R121383
   2,3-Dehydroacyl-CoA + Phenyllactate <=> 2,3-Ene acid + (R)-Phenyllactyl-CoA

109038. R121467
   2-Methylpropanoyl-CoA + Phenyllactate <=> 2-Methylpropanoate + (R)-Phenyllactyl-CoA

109039. R121550
   (3S)-3-Hydroxyacyl-CoA + Phenyllactate <=> 3-Hydroxymonocarboxylic acid + (R)-Phenyllactyl-CoA

109040. R121591
   4-Hydroxyphenylacetate + (R)-Phenyllactyl-CoA <=> 4-Hydroxyphenylacetyl-CoA + Phenyllactate

109041. R119658
   p-Coumaroyl-CoA + 4-Hydroxyphenylacetate <=> 4-Coumarate + 4-Hydroxyphenylacetyl-CoA

109042. R120327
   4-Hydroxyphenylacetate + 4-Aminobutanoyl-CoA <=> 4-Aminobutanoate + 4-Hydroxyphenylacetyl-CoA

109043. R120301
   Phenoxyacetate + 4-Aminobutanoyl-CoA <=> 4-Aminobutanoate + Phenoxyacetyl-CoA

109044. R119680
   p-Coumaroyl-CoA + Phenoxyacetate <=> 4-Coumarate + Phenoxyacetyl-CoA

109045. R120500
   (S)-3-Hydroxy-3-methylglutaryl-CoA + Phenoxyacetate <=> Phenoxyacetyl-CoA + 3-Hydroxy-3-methylglutarate

109046. R120724
   Sinapoyl-CoA + Phenoxyacetate <=> Sinapate + Phenoxyacetyl-CoA

109047. R120922
   Glutarate + Phenoxyacetyl-CoA <=> Glutaryl-CoA + Phenoxyacetate

109048. R121020
   Itaconyl-CoA + Phenoxyacetate <=> Itaconate + Phenoxyacetyl-CoA

109049. R121096
   Oleoyl-CoA + Phenoxyacetate <=> (9Z)-Octadecenoic acid + Phenoxyacetyl-CoA

109050. R121189
   Cinnamoyl-CoA + Phenoxyacetate <=> trans-Cinnamate + Phenoxyacetyl-CoA

109051. R121277
   Phenylacetyl-CoA + Phenoxyacetate <=> Phenoxyacetyl-CoA + Phenylacetic acid

109052. R121365
   2,3-Dehydroacyl-CoA + Phenoxyacetate <=> Phenoxyacetyl-CoA + 2,3-Ene acid

109053. R121451
   2-Methylpropanoyl-CoA + Phenoxyacetate <=> Phenoxyacetyl-CoA + 2-Methylpropanoate

109054. R121535
   (3S)-3-Hydroxyacyl-CoA + Phenoxyacetate <=> Phenoxyacetyl-CoA + 3-Hydroxymonocarboxylic acid

109055. R121633
   4-Hydroxyphenylacetate + Phenoxyacetyl-CoA <=> Phenoxyacetate + 4-Hydroxyphenylacetyl-CoA

109056. R121706
   (S)-Methylmalonyl-CoA + Phenoxyacetate <=> Methylmalonate + Phenoxyacetyl-CoA

109057. R120499
   (S)-3-Hydroxy-3-methylglutaryl-CoA + Methylmalonate <=> (S)-Methylmalonyl-CoA + 3-Hydroxy-3-methylglutarate

109058. R120486
   (S)-3-Hydroxy-3-methylglutaryl-CoA + 4-Hydroxybutanoic acid <=> 3-Hydroxy-3-methylglutarate + 4-Hydroxybutyryl-CoA

109059. R120487
   (S)-3-Hydroxy-3-methylglutaryl-CoA + 3-Hydroxypropanoate <=> 3-Hydroxy-3-methylglutarate + 3-Hydroxypropionyl-CoA

109060. R120488
   (S)-3-Hydroxy-3-methylglutaryl-CoA + (R)-2-Hydroxyglutarate <=> 2-Hydroxyglutaryl-CoA + 3-Hydroxy-3-methylglutarate

109061. R118227
   Malonate + 2-Hydroxyglutaryl-CoA <=> Malonyl-CoA + (R)-2-Hydroxyglutarate

109062. R118220
   Malonate + Oleoyl-CoA <=> Malonyl-CoA + (9Z)-Octadecenoic acid

109063. R20423
   Oxygen + 2 H+ + (9Z)-Octadecenoic acid <=> H2O + Ricinoleic acid

109064. R132444
   Ricinoleic acid <=> H2O + 9-cis,11-trans-Octadecadienoate

109065. R132445
   H2O + Linoleate <=> Ricinoleic acid

109066. R119339
   (S)-Lactate + Oleoyl-CoA <=> (9Z)-Octadecenoic acid + Lactoyl-CoA

109067. R119660
   p-Coumaroyl-CoA + (9Z)-Octadecenoic acid <=> Oleoyl-CoA + 4-Coumarate

109068. R120704
   Sinapoyl-CoA + (9Z)-Octadecenoic acid <=> Sinapate + Oleoyl-CoA

109069. R120561
   Malonate + Sinapoyl-CoA <=> Malonyl-CoA + Sinapate

109070. R120693
   Sinapoyl-CoA + 2-Methylbutyrate <=> Sinapate + 2-Methylbutanoyl-CoA

109071. R120696
   Sinapoyl-CoA + 3-Oxodecanoate <=> Sinapate + 3-Oxodecanoyl-CoA

109072. R120937
   Glutarate + 3-Oxodecanoyl-CoA <=> Glutaryl-CoA + 3-Oxodecanoate

109073. R120333
   4-Aminobutanoate + 3-Oxodecanoyl-[acp] <=> 4-Aminobutyryl-[acp] + 3-Oxodecanoate

109074. R120332
   4-Aminobutanoate + Octanoyl-[acp] <=> Octanoic acid + 4-Aminobutyryl-[acp]

109075. R120334
   4-Aminobutanoate + Decanoyl-[acp] <=> Decanoic acid + 4-Aminobutyryl-[acp]

109076. R120439
   Long-chain carboxylate + Decanoyl-CoA <=> Decanoic acid + Short-chain acyl-CoA

109077. R120493
   (S)-3-Hydroxy-3-methylglutaryl-CoA + Decanoic acid <=> 3-Hydroxy-3-methylglutarate + Decanoyl-CoA

109078. R120498
   (S)-3-Hydroxy-3-methylglutaryl-CoA + 3-Oxohexanoic acid <=> 3-Hydroxy-3-methylglutarate + 3-Oxohexanoyl-CoA

109079. R120501
   (S)-3-Hydroxy-3-methylglutaryl-CoA + 3-Oxododecanoic acid <=> 3-Hydroxy-3-methylglutarate + 3-Oxododecanoyl-CoA

109080. R120502
   (S)-3-Hydroxy-3-methylglutaryl-CoA + Chenodeoxycholate <=> 3-Hydroxy-3-methylglutarate + Chenodeoxycholoyl-CoA

109081. R120503
   (S)-3-Hydroxy-3-methylglutaryl-CoA + 2-Methylpropanoate <=> 2-Methylpropanoyl-CoA + 3-Hydroxy-3-methylglutarate

109082. R120504
   (S)-3-Hydroxy-3-methylglutaryl-CoA + Pimelate <=> 6-Carboxyhexanoyl-CoA + 3-Hydroxy-3-methylglutarate

109083. R120506
   (S)-3-Hydroxy-3-methylglutaryl-CoA + 2-Succinylbenzoate <=> 2-Succinylbenzoyl-CoA + 3-Hydroxy-3-methylglutarate

109084. R119373
   Lactoyl-CoA + 2-Succinylbenzoate <=> (S)-Lactate + 2-Succinylbenzoyl-CoA

109085. R114925
   (S)-Lactate + Seminolipid <=> (S)-2-O-Sulfolactate + Galactosyl-1-alkyl-2-acylglycerol

109086. R107969
   Stachyose + Galactosyl-1-alkyl-2-acylglycerol <=> Sucrose + alpha-D-Glucosyl-1,6-alpha-D-glucosyl-1,6-alpha-D-glucosyl-1,3-1-O-alkyl-2-O-acylglycerol

109087. R113951
   3'-Phosphoadenylyl sulfate|3'-Phosphoadenosine5'-phosphosulfate|3'-Phospho-5'-adenylylsulfate|PAPS| + alpha-D-Glucosyl-1,6-alpha-D-glucosyl-1,6-alpha-D-glucosyl-1,3-1-O-alkyl-2-O-acylglycerol <=> Adenosine 3',5'-bisphosphate + 6-Sulfo-alpha-D-glucosyl-1,6-alpha-D-glucosyl-1,6-alpha-D-glucosyl-1,3-1-O-alkyl-2-O-acylglycerol

109088. R114024
   AMP + 6-Sulfo-alpha-D-glucosyl-1,6-alpha-D-glucosyl-1,6-alpha-D-glucosyl-1,3-1-O-alkyl-2-O-acylglycerol <=> Adenylyl sulfate + alpha-D-Glucosyl-1,6-alpha-D-glucosyl-1,6-alpha-D-glucosyl-1,3-1-O-alkyl-2-O-acylglycerol

109089. R106872
   Salicin + 2'-Phosphoadenylylsulfate <=> Adenylyl sulfate + Salicin 6-phosphate

109090. R107071
   Sorbose + 2'-Phosphoadenylylsulfate <=> Adenylyl sulfate + Sorbose 1-phosphate

109091. R107294
   Geraniol + 2'-Phosphoadenylylsulfate <=> Adenylyl sulfate + Polyprenyl phosphate

109092. R107628
   Viomycin + 2'-Phosphoadenylylsulfate <=> Adenylyl sulfate + O-Phosphoviomycin

109093. R104741
   Dihydrostreptomycin 3'alpha,6-bisphosphate + Viomycin <=> O-Phosphoviomycin + Dihydrostreptomycin 3'alpha-phosphate

109094. R105060
   1D-myo-Inositol 1,3,4,5,6-pentakisphosphate + Viomycin <=> O-Phosphoviomycin + 1D-myo-Inositol 1,3,4,6-tetrakisphosphate

109095. R105061
   1D-myo-Inositol 1,3,4,5,6-pentakisphosphate + Viomycin <=> O-Phosphoviomycin + 1D-myo-Inositol 3,4,5,6-tetrakisphosphate

109096. R105327
   2-Dehydro-3-deoxy-6-phospho-D-galactonate + Viomycin <=> 2-Dehydro-3-deoxy-D-gluconate + O-Phosphoviomycin

109097. R105317
   2-Dehydro-3-deoxy-6-phospho-D-galactonate + trans,trans-Farnesyl phosphate <=> 2-Dehydro-3-deoxy-D-gluconate + trans,trans-Farnesyl diphosphate

109098. R105319
   2-Dehydro-3-deoxy-6-phospho-D-galactonate + Isopentenyl phosphate <=> Isopentenyl diphosphate + 2-Dehydro-3-deoxy-D-gluconate

109099. R104724
   Dihydrostreptomycin 3'alpha,6-bisphosphate + Isopentenyl phosphate <=> Isopentenyl diphosphate + Dihydrostreptomycin 3'alpha-phosphate

109100. R105009
   1D-myo-Inositol 1,3,4,5,6-pentakisphosphate + Isopentenyl phosphate <=> Isopentenyl diphosphate + 1D-myo-Inositol 1,3,4,6-tetrakisphosphate

109101. R105010
   1D-myo-Inositol 1,3,4,5,6-pentakisphosphate + Isopentenyl phosphate <=> Isopentenyl diphosphate + 1D-myo-Inositol 3,4,5,6-tetrakisphosphate

109102. R105443
   1-Guanidino-1-deoxy-scyllo-inositol 4-phosphate + Isopentenyl phosphate <=> Isopentenyl diphosphate + 1-Guanidino-1-deoxy-scyllo-inositol

109103. R106331
   3'-AMP + Isopentenyl phosphate <=> Isopentenyl diphosphate + Adenosine

109104. R106516
   3'-UMP + Isopentenyl phosphate <=> Isopentenyl diphosphate + Uridine

109105. R109001
   Reduced FMN|FMNH2| + Isopentenyl phosphate <=> Isopentenyl diphosphate + Reduced riboflavin

109106. R110412
   5'-Phospho-DNA + Isopentenyl phosphate <=> DNA + Isopentenyl diphosphate

109107. R110845
   3'-Ribonucleotide + Isopentenyl phosphate <=> Isopentenyl diphosphate + Nucleoside

109108. R111049
   Sucrose 6'-phosphate + Isopentenyl phosphate <=> Sucrose + Isopentenyl diphosphate

109109. R111224
   (Glycerophosphate)n + Isopentenyl phosphate <=> Isopentenyl diphosphate + Glycerophosphoglycerol

109110. R111419
   Sorbose 1-phosphate + Isopentenyl phosphate <=> Isopentenyl diphosphate + Sorbose

109111. R106989
   Sorbose + 3-Dehydro-D-glucose 6-phosphate <=> Sorbose 1-phosphate + 3-Keto-beta-D-galactose

109112. R106990
   Sorbose + Phospho-anandamide <=> Sorbose 1-phosphate + Anandamide

109113. R106993
   Sorbose + alpha-Maltose 1-phosphate <=> Cellobiose + Sorbose 1-phosphate

109114. R106433
   3'-AMP + alpha-Maltose 1-phosphate <=> Adenosine 3',5'-bisphosphate + Cellobiose

109115. R106640
   Phytol + alpha-Maltose 1-phosphate <=> Cellobiose + Phytyl phosphate

109116. R105462
   1-Guanidino-1-deoxy-scyllo-inositol 4-phosphate + Phytol <=> 1-Guanidino-1-deoxy-scyllo-inositol + Phytyl phosphate

109117. R106333
   3'-AMP + Phytyl phosphate <=> Adenosine + Phytyl diphosphate

109118. R106326
   3'-AMP + Clitidine <=> Adenosine + Clitidine 5'-phosphate

109119. R106327
   3'-AMP + N7-Methylguanosine <=> Adenosine + 7-Methylguanosine 5'-phosphate

109120. R106329
   3'-AMP + trans,trans-Farnesyl phosphate <=> Adenosine + trans,trans-Farnesyl diphosphate

109121. R106332
   3'-AMP + trans,octacis-Decaprenylphospho-beta-D-ribofuranose <=> Adenosine + trans,octacis-Decaprenylphospho-beta-D-ribofuranose 5-phosphate

109122. R104564
   4-Amino-5-hydroxymethyl-2-methylpyrimidine + trans,octacis-Decaprenylphospho-beta-D-ribofuranose 5-phosphate <=> 4-Amino-2-methyl-5-phosphomethylpyrimidine + trans,octacis-Decaprenylphospho-beta-D-ribofuranose

109123. R104725
   Dihydrostreptomycin 3'alpha,6-bisphosphate + trans,octacis-Decaprenylphospho-beta-D-ribofuranose <=> Dihydrostreptomycin 3'alpha-phosphate + trans,octacis-Decaprenylphospho-beta-D-ribofuranose 5-phosphate

109124. R105012
   1D-myo-Inositol 1,3,4,5,6-pentakisphosphate + trans,octacis-Decaprenylphospho-beta-D-ribofuranose <=> 1D-myo-Inositol 1,3,4,6-tetrakisphosphate + trans,octacis-Decaprenylphospho-beta-D-ribofuranose 5-phosphate

109125. R105013
   1D-myo-Inositol 1,3,4,5,6-pentakisphosphate + trans,octacis-Decaprenylphospho-beta-D-ribofuranose <=> 1D-myo-Inositol 3,4,5,6-tetrakisphosphate + trans,octacis-Decaprenylphospho-beta-D-ribofuranose 5-phosphate

109126. R105444
   1-Guanidino-1-deoxy-scyllo-inositol 4-phosphate + trans,octacis-Decaprenylphospho-beta-D-ribofuranose <=> 1-Guanidino-1-deoxy-scyllo-inositol + trans,octacis-Decaprenylphospho-beta-D-ribofuranose 5-phosphate

109127. R105698
   XDP + trans,octacis-Decaprenylphospho-beta-D-ribofuranose 5-phosphate <=> XTP + trans,octacis-Decaprenylphospho-beta-D-ribofuranose

109128. R106040
   dUDP + trans,octacis-Decaprenylphospho-beta-D-ribofuranose 5-phosphate <=> dUTP + trans,octacis-Decaprenylphospho-beta-D-ribofuranose

109129. R106517
   3'-UMP + trans,octacis-Decaprenylphospho-beta-D-ribofuranose <=> Uridine + trans,octacis-Decaprenylphospho-beta-D-ribofuranose 5-phosphate

109130. R106643
   Phytol + trans,octacis-Decaprenylphospho-beta-D-ribofuranose 5-phosphate <=> trans,octacis-Decaprenylphospho-beta-D-ribofuranose + Phytyl phosphate

109131. R106830
   Salicin + trans,octacis-Decaprenylphospho-beta-D-ribofuranose 5-phosphate <=> Salicin 6-phosphate + trans,octacis-Decaprenylphospho-beta-D-ribofuranose

109132. R106995
   Sorbose + trans,octacis-Decaprenylphospho-beta-D-ribofuranose 5-phosphate <=> Sorbose 1-phosphate + trans,octacis-Decaprenylphospho-beta-D-ribofuranose

109133. R107242
   Geraniol + trans,octacis-Decaprenylphospho-beta-D-ribofuranose 5-phosphate <=> Polyprenyl phosphate + trans,octacis-Decaprenylphospho-beta-D-ribofuranose

109134. R107578
   Viomycin + trans,octacis-Decaprenylphospho-beta-D-ribofuranose 5-phosphate <=> O-Phosphoviomycin + trans,octacis-Decaprenylphospho-beta-D-ribofuranose

109135. R107719
   Galactose + trans,octacis-Decaprenylphospho-beta-D-ribofuranose 5-phosphate <=> Aldohexose 6-phosphate + trans,octacis-Decaprenylphospho-beta-D-ribofuranose

109136. R108142
   Threonate + trans,octacis-Decaprenylphospho-beta-D-ribofuranose 5-phosphate <=> 4-Phospho-D-erythronate + trans,octacis-Decaprenylphospho-beta-D-ribofuranose

109137. R108277
   Destomysin + trans,octacis-Decaprenylphospho-beta-D-ribofuranose 5-phosphate <=> 7''-O-Phosphohygromycin + trans,octacis-Decaprenylphospho-beta-D-ribofuranose

109138. R108579
   Nebularine + trans,octacis-Decaprenylphospho-beta-D-ribofuranose 5-phosphate <=> Purine mononucleotide + trans,octacis-Decaprenylphospho-beta-D-ribofuranose

109139. R108716
   Ribostamycin + trans,octacis-Decaprenylphospho-beta-D-ribofuranose 5-phosphate <=> 5''-Phosphoribostamycin + trans,octacis-Decaprenylphospho-beta-D-ribofuranose

109140. R108701
   Ribostamycin + O-Phosphoseryl-tRNA(Sec) <=> L-Seryl-tRNA(Ser) + 5''-Phosphoribostamycin

109141. R108705
   Ribostamycin + N-Acetylmuramic acid 6-phosphate <=> N-Acetylmuramate + 5''-Phosphoribostamycin

109142. R108706
   Ribostamycin + 2-O-(6-Phospho-alpha-mannosyl)-D-glycerate <=> 2(alpha-D-Mannosyl)-D-glycerate + 5''-Phosphoribostamycin

109143. R108708
   Ribostamycin + 4-O-Phosphohygromycin B <=> Destomysin + 5''-Phosphoribostamycin

109144. R106430
   3'-AMP + 4-O-Phosphohygromycin B <=> Adenosine 3',5'-bisphosphate + Destomysin

109145. R106526
   3'-UMP + Destomysin <=> Uridine + 7''-O-Phosphohygromycin

109146. R106686
   Phytol + 7''-O-Phosphohygromycin <=> Destomysin + Phytyl phosphate

109147. R106633
   Phytol + 4-O-Phosphohygromycin B <=> Destomysin + Phytyl phosphate

109148. R106822
   Salicin + 4-O-Phosphohygromycin B <=> Destomysin + Salicin 6-phosphate

109149. R106864
   Salicin + 7''-O-Phosphohygromycin <=> Destomysin + Salicin 6-phosphate

109150. R107062
   Sorbose + 7''-O-Phosphohygromycin <=> Destomysin + Sorbose 1-phosphate

109151. R107232
   Geraniol + 4-O-Phosphohygromycin B <=> Polyprenyl phosphate + Destomysin

109152. R107285
   Geraniol + 7''-O-Phosphohygromycin <=> Polyprenyl phosphate + Destomysin

109153. R107570
   Viomycin + 4-O-Phosphohygromycin B <=> Destomysin + O-Phosphoviomycin

109154. R107619
   Viomycin + 7''-O-Phosphohygromycin <=> Destomysin + O-Phosphoviomycin

109155. R107711
   Galactose + 4-O-Phosphohygromycin B <=> Destomysin + Aldohexose 6-phosphate

109156. R107751
   Galactose + 7''-O-Phosphohygromycin <=> Destomysin + Aldohexose 6-phosphate

109157. R108134
   Threonate + 4-O-Phosphohygromycin B <=> Destomysin + 4-Phospho-D-erythronate

109158. R108174
   Threonate + 7''-O-Phosphohygromycin <=> Destomysin + 4-Phospho-D-erythronate

109159. R108259
   Destomysin + (9S,10S)-10-Hydroxy-9-(phosphonooxy)octadecanoate <=> 7''-O-Phosphohygromycin + (9R,10R)-Dihydroxyoctadecanoic acid

109160. R108261
   Destomysin + O-Phosphoseryl-tRNA(Sec) <=> L-Seryl-tRNA(Ser) + 7''-O-Phosphohygromycin

109161. R106814
   Salicin + O-Phosphoseryl-tRNA(Sec) <=> L-Seryl-tRNA(Ser) + Salicin 6-phosphate

109162. R107221
   Geraniol + O-Phosphoseryl-tRNA(Sec) <=> Polyprenyl phosphate + L-Seryl-tRNA(Ser)

109163. R107562
   Viomycin + O-Phosphoseryl-tRNA(Sec) <=> L-Seryl-tRNA(Ser) + O-Phosphoviomycin

109164. R107703
   Galactose + O-Phosphoseryl-tRNA(Sec) <=> L-Seryl-tRNA(Ser) + Aldohexose 6-phosphate

109165. R108126
   Threonate + O-Phosphoseryl-tRNA(Sec) <=> L-Seryl-tRNA(Ser) + 4-Phospho-D-erythronate

109166. R108563
   Nebularine + O-Phosphoseryl-tRNA(Sec) <=> L-Seryl-tRNA(Ser) + Purine mononucleotide

109167. R109149
   D-Hamamelose + O-Phosphoseryl-tRNA(Sec) <=> L-Seryl-tRNA(Ser) + D-Hamamelose 2(1)-phosphate

109168. R109362
   D-Erythrulose + O-Phosphoseryl-tRNA(Sec) <=> L-Seryl-tRNA(Ser) + Erythrulose 1-phosphate

109169. R109363
   D-Erythrulose + O-Phosphoseryl-tRNA(Sec) <=> L-Seryl-tRNA(Ser) + D-Erythrulose 4-phosphate

109170. R109826
   Sedoheptulose + O-Phosphoseryl-tRNA(Sec) <=> L-Seryl-tRNA(Ser) + alpha-D-Sedoheptulopyranose 7-phosphate

109171. R104568
   4-Amino-5-hydroxymethyl-2-methylpyrimidine + alpha-D-Sedoheptulopyranose 7-phosphate <=> Sedoheptulose + 4-Amino-2-methyl-5-phosphomethylpyrimidine

109172. R104750
   Dihydrostreptomycin 3'alpha,6-bisphosphate + Sedoheptulose <=> Dihydrostreptomycin 3'alpha-phosphate + alpha-D-Sedoheptulopyranose 7-phosphate

109173. R105087
   1D-myo-Inositol 1,3,4,5,6-pentakisphosphate + Sedoheptulose <=> 1D-myo-Inositol 1,3,4,6-tetrakisphosphate + alpha-D-Sedoheptulopyranose 7-phosphate

109174. R105088
   1D-myo-Inositol 1,3,4,5,6-pentakisphosphate + Sedoheptulose <=> 1D-myo-Inositol 3,4,5,6-tetrakisphosphate + alpha-D-Sedoheptulopyranose 7-phosphate

109175. R105469
   1-Guanidino-1-deoxy-scyllo-inositol 4-phosphate + Sedoheptulose <=> 1-Guanidino-1-deoxy-scyllo-inositol + alpha-D-Sedoheptulopyranose 7-phosphate

109176. R105702
   XDP + alpha-D-Sedoheptulopyranose 7-phosphate <=> XTP + Sedoheptulose

109177. R106044
   dUDP + alpha-D-Sedoheptulopyranose 7-phosphate <=> dUTP + Sedoheptulose

109178. R106353
   3'-AMP + Sedoheptulose <=> Adenosine + alpha-D-Sedoheptulopyranose 7-phosphate

109179. R106537
   3'-UMP + Sedoheptulose <=> Uridine + alpha-D-Sedoheptulopyranose 7-phosphate

109180. R106647
   Phytol + alpha-D-Sedoheptulopyranose 7-phosphate <=> Sedoheptulose + Phytyl phosphate

109181. R106834
   Salicin + alpha-D-Sedoheptulopyranose 7-phosphate <=> Sedoheptulose + Salicin 6-phosphate

109182. R107012
   Sorbose + alpha-D-Sedoheptulopyranose 7-phosphate <=> Sedoheptulose + Sorbose 1-phosphate

109183. R107246
   Geraniol + alpha-D-Sedoheptulopyranose 7-phosphate <=> Polyprenyl phosphate + Sedoheptulose

109184. R107582
   Viomycin + alpha-D-Sedoheptulopyranose 7-phosphate <=> Sedoheptulose + O-Phosphoviomycin

109185. R107723
   Galactose + alpha-D-Sedoheptulopyranose 7-phosphate <=> Sedoheptulose + Aldohexose 6-phosphate

109186. R108146
   Threonate + alpha-D-Sedoheptulopyranose 7-phosphate <=> Sedoheptulose + 4-Phospho-D-erythronate

109187. R108281
   Destomysin + alpha-D-Sedoheptulopyranose 7-phosphate <=> Sedoheptulose + 7''-O-Phosphohygromycin

109188. R108583
   Nebularine + alpha-D-Sedoheptulopyranose 7-phosphate <=> Sedoheptulose + Purine mononucleotide

109189. R108720
   Ribostamycin + alpha-D-Sedoheptulopyranose 7-phosphate <=> Sedoheptulose + 5''-Phosphoribostamycin

109190. R108709
   Ribostamycin + 4-O-Phospho-alpha-Kdo-(2->6)-lipid IVA <=> 3-Deoxy-D-manno-octulosonyl-lipid IV(A) + 5''-Phosphoribostamycin

109191. R108711
   Ribostamycin + 1-O-(2-Acetamido-2-deoxy-alpha-D-glucopyranosyl)-1D-myo-inositol 3-phosphate <=> 5''-Phosphoribostamycin + 1-O-[2-(Acetylamino)-2-deoxy-alpha-D-glucopyranosyl]-D-myo-Inositol

109192. R108712
   Ribostamycin + 3-Dehydro-D-glucose 6-phosphate <=> 3-Keto-beta-D-galactose + 5''-Phosphoribostamycin

109193. R108713
   Ribostamycin + Phospho-anandamide <=> Anandamide + 5''-Phosphoribostamycin

109194. R108714
   Ribostamycin + alpha-Maltose 1-phosphate <=> Cellobiose + 5''-Phosphoribostamycin

109195. R108715
   Ribostamycin + UDP-N-acetyl-alpha-D-glucosamine 3'-phosphate <=> UDP-N-acetyl-alpha-D-glucosamine|UDP-N-acetyl-D-glucosamine|UDP-N-acetylglucosamine| + 5''-Phosphoribostamycin

109196. R108718
   Ribostamycin + 6-Phospho-D-glucosaminate <=> 2-Amino-2-deoxy-D-gluconate + 5''-Phosphoribostamycin

109197. R108721
   Ribostamycin + (4S)-4-Hydroxy-5-phosphonooxypentane-2,3-dione <=> (4S)-4,5-Dihydroxypentan-2,3-dione + 5''-Phosphoribostamycin

109198. R108722
   Ribostamycin + Glucoselysine-6-phosphate <=> 5''-Phosphoribostamycin + Glucoselysine

109199. R108723
   Ribostamycin + Myosin heavy-chain phosphate <=> Myosin heavy chain + 5''-Phosphoribostamycin

109200. R108725
   Ribostamycin + (Glycerophosphate)n <=> Glycerophosphoglycerol + 5''-Phosphoribostamycin

109201. R108726
   Ribostamycin + 3'-Ribonucleotide <=> Nucleoside + 5''-Phosphoribostamycin

109202. R108727
   Ribostamycin + 5-Amino-6-(5'-phospho-D-ribitylamino)uracil <=> 5-Amino-6-(1-D-ribitylamino)uracil + 5''-Phosphoribostamycin

109203. R108728
   Ribostamycin + Dihydrostreptomycin 6,3''-bis-phosphate <=> Dihydrostreptomycin 6-phosphate + 5''-Phosphoribostamycin

109204. R102387
   Phytic acid + Dihydrostreptomycin 6,3''-bis-phosphate <=> Dihydrostreptomycin 6-phosphate + 1-Diphosinositol pentakisphosphate

109205. R102757
   Dihydrostreptomycin 6-phosphate + Clitidine <=> Dihydrostreptomycin + Clitidine 5'-phosphate

109206. R101376
   Orthophosphoric monoester + Clitidine 5'-phosphate <=> Monoterpenyl diphosphate + Clitidine

109207. R102123
   3-Deoxy-D-manno-octulosonate + Clitidine 5'-phosphate <=> 3-Deoxy-D-manno-octulosonate 8-phosphate + Clitidine

109208. R102480
   Phytic acid + Clitidine 5'-phosphate <=> 1-Diphosinositol pentakisphosphate + Clitidine

109209. R103218
   Guanosine 3',5'-bis(diphosphate) + Clitidine 5'-phosphate <=> Guanosine 3'-diphosphate 5'-triphosphate + Clitidine

109210. R103255
   alpha-D-Glucose 1,6-bisphosphate + Clitidine <=> D-Glucose 6-phosphate + Clitidine 5'-phosphate

109211. R104268
   3'-Deoxydihydrostreptomycin 6-phosphate + Clitidine 5'-phosphate <=> 3'-Deoxydihydrostreptomycin 3'alpha,6-bisphosphate + Clitidine

109212. R104689
   4-Amino-5-hydroxymethyl-2-methylpyrimidine + Clitidine 5'-phosphate <=> 4-Amino-2-methyl-5-phosphomethylpyrimidine + Clitidine

109213. R104719
   Dihydrostreptomycin 3'alpha,6-bisphosphate + Clitidine <=> Dihydrostreptomycin 3'alpha-phosphate + Clitidine 5'-phosphate

109214. R104720
   Dihydrostreptomycin 3'alpha,6-bisphosphate + N7-Methylguanosine <=> 7-Methylguanosine 5'-phosphate + Dihydrostreptomycin 3'alpha-phosphate

109215. R103180
   Guanosine 3',5'-bis(diphosphate) + 7-Methylguanosine 5'-phosphate <=> Guanosine 3'-diphosphate 5'-triphosphate + N7-Methylguanosine

109216. R103256
   alpha-D-Glucose 1,6-bisphosphate + N7-Methylguanosine <=> D-Glucose 6-phosphate + 7-Methylguanosine 5'-phosphate

109217. R104235
   3'-Deoxydihydrostreptomycin 6-phosphate + 7-Methylguanosine 5'-phosphate <=> 3'-Deoxydihydrostreptomycin 3'alpha,6-bisphosphate + N7-Methylguanosine

109218. R104563
   4-Amino-5-hydroxymethyl-2-methylpyrimidine + N7-Methylguanosine 5'-diphosphate <=> 2-Methyl-4-amino-5-hydroxymethylpyrimidine diphosphate + N7-Methylguanosine

109219. R104648
   4-Amino-5-hydroxymethyl-2-methylpyrimidine + 7-Methylguanosine 5'-phosphate <=> 4-Amino-2-methyl-5-phosphomethylpyrimidine + N7-Methylguanosine

109220. R104997
   1D-myo-Inositol 1,3,4,5,6-pentakisphosphate + N7-Methylguanosine <=> 7-Methylguanosine 5'-phosphate + 1D-myo-Inositol 1,3,4,6-tetrakisphosphate

109221. R104781
   Dihydrostreptomycin 3'alpha,6-bisphosphate + 7-Methylguanosine 5'-phosphate <=> Dihydrostreptomycin 3'alpha-phosphate + N7-Methylguanosine 5'-diphosphate

109222. R105180
   1D-myo-Inositol 1,3,4,5,6-pentakisphosphate + 7-Methylguanosine 5'-phosphate <=> 1D-myo-Inositol 1,3,4,6-tetrakisphosphate + N7-Methylguanosine 5'-diphosphate

109223. R105181
   1D-myo-Inositol 1,3,4,5,6-pentakisphosphate + 7-Methylguanosine 5'-phosphate <=> 1D-myo-Inositol 3,4,5,6-tetrakisphosphate + N7-Methylguanosine 5'-diphosphate

109224. R105338
   2-Dehydro-3-deoxy-6-phospho-D-galactonate + 7-Methylguanosine 5'-phosphate <=> 2-Dehydro-3-deoxy-D-gluconate + N7-Methylguanosine 5'-diphosphate

109225. R105500
   1-Guanidino-1-deoxy-scyllo-inositol 4-phosphate + 7-Methylguanosine 5'-phosphate <=> 1-Guanidino-1-deoxy-scyllo-inositol + N7-Methylguanosine 5'-diphosphate

109226. R105553
   2-Amino-4-hydroxy-6-hydroxymethyl-7,8-dihydropteridine + N7-Methylguanosine 5'-diphosphate <=> 2-Amino-7,8-dihydro-4-hydroxy-6-(diphosphooxymethyl)pteridine + N7-Methylguanosine

109227. R104998
   1D-myo-Inositol 1,3,4,5,6-pentakisphosphate + N7-Methylguanosine <=> 7-Methylguanosine 5'-phosphate + 1D-myo-Inositol 3,4,5,6-tetrakisphosphate

109228. R105439
   1-Guanidino-1-deoxy-scyllo-inositol 4-phosphate + N7-Methylguanosine <=> 7-Methylguanosine 5'-phosphate + 1-Guanidino-1-deoxy-scyllo-inositol

109229. R105769
   XDP + 7-Methylguanosine 5'-phosphate <=> XTP + N7-Methylguanosine

109230. R105566
   2,5-Diamino-6-(5-phospho-D-ribosylamino)pyrimidin-4(3H)-one + N7-Methylguanosine 5'-diphosphate <=> 2,5-Diaminopyrimidine nucleoside triphosphate + N7-Methylguanosine

109231. R105656
   XDP + N7-Methylguanosine <=> Xanthosine + N7-Methylguanosine 5'-diphosphate

109232. R105090
   1D-myo-Inositol 1,3,4,5,6-pentakisphosphate + Xanthosine <=> Xanthosine 5'-phosphate + 1D-myo-Inositol 1,3,4,6-tetrakisphosphate

109233. R104581
   4-Amino-5-hydroxymethyl-2-methylpyrimidine + 1D-myo-Inositol 1,3,4,5,6-pentakisphosphate <=> 1D-myo-Inositol 1,3,4,6-tetrakisphosphate + 4-Amino-2-methyl-5-phosphomethylpyrimidine

109234. R104958
   1D-myo-Inositol 1,3,4,5,6-pentakisphosphate + Isopentenyl adenosine <=> 1D-myo-Inositol 1,3,4,6-tetrakisphosphate + N6-(delta2-Isopentenyl)-adenosine 5'-monophosphate

109235. R104994
   1D-myo-Inositol 1,3,4,5,6-pentakisphosphate + Clitidine <=> 1D-myo-Inositol 1,3,4,6-tetrakisphosphate + Clitidine 5'-phosphate

109236. R105003
   1D-myo-Inositol 1,3,4,5,6-pentakisphosphate + trans,trans-Farnesyl phosphate <=> trans,trans-Farnesyl diphosphate + 1D-myo-Inositol 1,3,4,6-tetrakisphosphate

109237. R105018
   1D-myo-Inositol 1,3,4,5,6-pentakisphosphate + Glucoselysine <=> 1D-myo-Inositol 1,3,4,6-tetrakisphosphate + Glucoselysine-6-phosphate

109238. R104570
   4-Amino-5-hydroxymethyl-2-methylpyrimidine + Glucoselysine-6-phosphate <=> 4-Amino-2-methyl-5-phosphomethylpyrimidine + Glucoselysine

109239. R104727
   Dihydrostreptomycin 3'alpha,6-bisphosphate + Glucoselysine <=> Dihydrostreptomycin 3'alpha-phosphate + Glucoselysine-6-phosphate

109240. R105019
   1D-myo-Inositol 1,3,4,5,6-pentakisphosphate + Glucoselysine <=> 1D-myo-Inositol 3,4,5,6-tetrakisphosphate + Glucoselysine-6-phosphate

109241. R105446
   1-Guanidino-1-deoxy-scyllo-inositol 4-phosphate + Glucoselysine <=> 1-Guanidino-1-deoxy-scyllo-inositol + Glucoselysine-6-phosphate

109242. R105704
   XDP + Glucoselysine-6-phosphate <=> XTP + Glucoselysine

109243. R106046
   dUDP + Glucoselysine-6-phosphate <=> dUTP + Glucoselysine

109244. R106334
   3'-AMP + Glucoselysine <=> Adenosine + Glucoselysine-6-phosphate

109245. R106519
   3'-UMP + Glucoselysine <=> Uridine + Glucoselysine-6-phosphate

109246. R106649
   Phytol + Glucoselysine-6-phosphate <=> Phytyl phosphate + Glucoselysine

109247. R106346
   3'-AMP + Phytol <=> Adenosine + Phytyl phosphate

109248. R106518
   3'-UMP + Phytyl phosphate <=> Uridine + Phytyl diphosphate

109249. R106437
   3'-AMP + 3'-UMP <=> Adenosine 3',5'-bisphosphate + Uridine

109250. R106445
   3'-AMP + Uridine 2'-phosphate <=> Adenosine 3',5'-bisphosphate + Uridine

109251. R106499
   3'-UMP + Isopentenyl adenosine <=> Uridine + N6-(delta2-Isopentenyl)-adenosine 5'-monophosphate

109252. R106508
   3'-UMP + di-trans,poly-cis-Undecaprenol <=> Uridine + all-trans-Undecaprenyl phosphate

109253. R106509
   3'-UMP + 8-Oxo-dGMP <=> Uridine + 8-Oxo-dGDP

109254. R108996
   Reduced FMN|FMNH2| + 8-Oxo-dGMP <=> Reduced riboflavin + 8-Oxo-dGDP

109255. R110407
   5'-Phospho-DNA + 8-Oxo-dGMP <=> DNA + 8-Oxo-dGDP

109256. R110838
   3'-Ribonucleotide + 8-Oxo-dGMP <=> Nucleoside + 8-Oxo-dGDP

109257. R111044
   Sucrose 6'-phosphate + 8-Oxo-dGMP <=> Sucrose + 8-Oxo-dGDP

109258. R111217
   (Glycerophosphate)n + 8-Oxo-dGMP <=> Glycerophosphoglycerol + 8-Oxo-dGDP

109259. R111414
   Sorbose 1-phosphate + 8-Oxo-dGMP <=> Sorbose + 8-Oxo-dGDP

109260. R106994
   Sorbose + UDP-N-acetyl-alpha-D-glucosamine 3'-phosphate <=> UDP-N-acetyl-alpha-D-glucosamine|UDP-N-acetyl-D-glucosamine|UDP-N-acetylglucosamine| + Sorbose 1-phosphate

109261. R107002
   Sorbose + 6-Phospho-D-glucosaminate <=> Sorbose 1-phosphate + 2-Amino-2-deoxy-D-gluconate

109262. R107013
   Sorbose + (4S)-4-Hydroxy-5-phosphonooxypentane-2,3-dione <=> Sorbose 1-phosphate + (4S)-4,5-Dihydroxypentan-2,3-dione

109263. R107014
   Sorbose + Glucoselysine-6-phosphate <=> Sorbose 1-phosphate + Glucoselysine

109264. R106836
   Salicin + Glucoselysine-6-phosphate <=> Salicin 6-phosphate + Glucoselysine

109265. R107248
   Geraniol + Glucoselysine-6-phosphate <=> Polyprenyl phosphate + Glucoselysine

109266. R107584
   Viomycin + Glucoselysine-6-phosphate <=> O-Phosphoviomycin + Glucoselysine

109267. R107725
   Galactose + Glucoselysine-6-phosphate <=> Aldohexose 6-phosphate + Glucoselysine

109268. R108148
   Threonate + Glucoselysine-6-phosphate <=> 4-Phospho-D-erythronate + Glucoselysine

109269. R108283
   Destomysin + Glucoselysine-6-phosphate <=> 7''-O-Phosphohygromycin + Glucoselysine

109270. R108585
   Nebularine + Glucoselysine-6-phosphate <=> Purine mononucleotide + Glucoselysine

109271. R109171
   D-Hamamelose + Glucoselysine-6-phosphate <=> D-Hamamelose 2(1)-phosphate + Glucoselysine

109272. R109404
   D-Erythrulose + Glucoselysine-6-phosphate <=> Erythrulose 1-phosphate + Glucoselysine

109273. R109405
   D-Erythrulose + Glucoselysine-6-phosphate <=> D-Erythrulose 4-phosphate + Glucoselysine

109274. R109846
   Sedoheptulose + Glucoselysine-6-phosphate <=> alpha-D-Sedoheptulopyranose 7-phosphate + Glucoselysine

109275. R109169
   D-Hamamelose + alpha-D-Sedoheptulopyranose 7-phosphate <=> Sedoheptulose + D-Hamamelose 2(1)-phosphate

109276. R109400
   D-Erythrulose + alpha-D-Sedoheptulopyranose 7-phosphate <=> Sedoheptulose + Erythrulose 1-phosphate

109277. R109401
   D-Erythrulose + alpha-D-Sedoheptulopyranose 7-phosphate <=> Sedoheptulose + D-Erythrulose 4-phosphate

109278. R109821
   Sedoheptulose + 1-Hexadecanoyl-2-(9Z-octadecenoyl)-sn-glycero-3-phospho-sn-glycerol 3'-phosphate <=> 1-Hexadecanoyl-2-(9Z-octadecenoyl)-sn-glycero-3-phospho-sn-glycerol + alpha-D-Sedoheptulopyranose 7-phosphate

109279. R109141
   D-Hamamelose + 1-Hexadecanoyl-2-(9Z-octadecenoyl)-sn-glycero-3-phospho-sn-glycerol 3'-phosphate <=> D-Hamamelose 2(1)-phosphate + 1-Hexadecanoyl-2-(9Z-octadecenoyl)-sn-glycero-3-phospho-sn-glycerol

109280. R109352
   D-Erythrulose + 1-Hexadecanoyl-2-(9Z-octadecenoyl)-sn-glycero-3-phospho-sn-glycerol 3'-phosphate <=> Erythrulose 1-phosphate + 1-Hexadecanoyl-2-(9Z-octadecenoyl)-sn-glycero-3-phospho-sn-glycerol

109281. R109353
   D-Erythrulose + 1-Hexadecanoyl-2-(9Z-octadecenoyl)-sn-glycero-3-phospho-sn-glycerol 3'-phosphate <=> D-Erythrulose 4-phosphate + 1-Hexadecanoyl-2-(9Z-octadecenoyl)-sn-glycero-3-phospho-sn-glycerol

109282. R109961
   (5')ppPur-mRNA + 1-Hexadecanoyl-2-(9Z-octadecenoyl)-sn-glycero-3-phospho-sn-glycerol 3'-phosphate <=> 1-Hexadecanoyl-2-(9Z-octadecenoyl)-sn-glycero-3-phospho-sn-glycerol + 5'-Triphospho-[mRNA]

109283. R110139
   2-Acylglycerol + 1-Hexadecanoyl-2-(9Z-octadecenoyl)-sn-glycero-3-phospho-sn-glycerol 3'-phosphate <=> 2-Acyl-sn-glycerol 3-phosphate + 1-Hexadecanoyl-2-(9Z-octadecenoyl)-sn-glycero-3-phospho-sn-glycerol

109284. R110711
   O-Alkylglycerone + 1-Hexadecanoyl-2-(9Z-octadecenoyl)-sn-glycero-3-phospho-sn-glycerol 3'-phosphate <=> O-Alkylglycerone phosphate + 1-Hexadecanoyl-2-(9Z-octadecenoyl)-sn-glycero-3-phospho-sn-glycerol

109285. R110826
   3'-Ribonucleotide + 1-Hexadecanoyl-2-(9Z-octadecenoyl)-sn-glycero-3-phospho-sn-glycerol <=> Nucleoside + 1-Hexadecanoyl-2-(9Z-octadecenoyl)-sn-glycero-3-phospho-sn-glycerol 3'-phosphate

109286. R110924
   L-Seryl-tRNA(Ser) + 1-Hexadecanoyl-2-(9Z-octadecenoyl)-sn-glycero-3-phospho-sn-glycerol 3'-phosphate <=> 1-Hexadecanoyl-2-(9Z-octadecenoyl)-sn-glycero-3-phospho-sn-glycerol + O-Phosphoseryl-tRNA(Sec)

109287. R111079
   N-Acetylmuramate + 1-Hexadecanoyl-2-(9Z-octadecenoyl)-sn-glycero-3-phospho-sn-glycerol 3'-phosphate <=> 1-Hexadecanoyl-2-(9Z-octadecenoyl)-sn-glycero-3-phospho-sn-glycerol + N-Acetylmuramic acid 6-phosphate

109288. R111205
   (Glycerophosphate)n + 1-Hexadecanoyl-2-(9Z-octadecenoyl)-sn-glycero-3-phospho-sn-glycerol <=> Glycerophosphoglycerol + 1-Hexadecanoyl-2-(9Z-octadecenoyl)-sn-glycero-3-phospho-sn-glycerol 3'-phosphate

109289. R111288
   1-Alkyl-sn-glycerol + 1-Hexadecanoyl-2-(9Z-octadecenoyl)-sn-glycero-3-phospho-sn-glycerol 3'-phosphate <=> 1-Alkyl-sn-glycero-3-phosphate + 1-Hexadecanoyl-2-(9Z-octadecenoyl)-sn-glycero-3-phospho-sn-glycerol

109290. R111484
   Decaprenol phosphate + 1-Hexadecanoyl-2-(9Z-octadecenoyl)-sn-glycero-3-phospho-sn-glycerol 3'-phosphate <=> di-trans,poly-cis-Decaprenyl diphosphate + 1-Hexadecanoyl-2-(9Z-octadecenoyl)-sn-glycero-3-phospho-sn-glycerol

109291. R111671
   L-Fucose 1-phosphate + 1-Hexadecanoyl-2-(9Z-octadecenoyl)-sn-glycero-3-phospho-sn-glycerol <=> L-Rhamnose + 1-Hexadecanoyl-2-(9Z-octadecenoyl)-sn-glycero-3-phospho-sn-glycerol 3'-phosphate

109292. R111800
   Uridine 2'-phosphate + 1-Hexadecanoyl-2-(9Z-octadecenoyl)-sn-glycero-3-phospho-sn-glycerol <=> Uridine + 1-Hexadecanoyl-2-(9Z-octadecenoyl)-sn-glycero-3-phospho-sn-glycerol 3'-phosphate

109293. R111891
   Cytidine 2'-phosphate + 1-Hexadecanoyl-2-(9Z-octadecenoyl)-sn-glycero-3-phospho-sn-glycerol <=> Cytidine + 1-Hexadecanoyl-2-(9Z-octadecenoyl)-sn-glycero-3-phospho-sn-glycerol 3'-phosphate

109294. R111980
   N-Glycolyl-D-glucosamine + 1-Hexadecanoyl-2-(9Z-octadecenoyl)-sn-glycero-3-phospho-sn-glycerol 3'-phosphate <=> N-Glycolyl-D-mannosamine 6-phosphate + 1-Hexadecanoyl-2-(9Z-octadecenoyl)-sn-glycero-3-phospho-sn-glycerol

109295. R112147
   Pyrimidine nucleoside + 1-Hexadecanoyl-2-(9Z-octadecenoyl)-sn-glycero-3-phospho-sn-glycerol 3'-phosphate <=> Pyrimidine 5'-nucleotide + 1-Hexadecanoyl-2-(9Z-octadecenoyl)-sn-glycero-3-phospho-sn-glycerol

109296. R112252
   Shikimate 3-phosphate + 1-Hexadecanoyl-2-(9Z-octadecenoyl)-sn-glycero-3-phospho-sn-glycerol <=> Shikimate + 1-Hexadecanoyl-2-(9Z-octadecenoyl)-sn-glycero-3-phospho-sn-glycerol 3'-phosphate

109297. R112339
   Streptamine phosphate + 1-Hexadecanoyl-2-(9Z-octadecenoyl)-sn-glycero-3-phospho-sn-glycerol <=> Streptamine + 1-Hexadecanoyl-2-(9Z-octadecenoyl)-sn-glycero-3-phospho-sn-glycerol 3'-phosphate

109298. R112427
   1-Alkyl-2-acylglycerol + 1-Hexadecanoyl-2-(9Z-octadecenoyl)-sn-glycero-3-phospho-sn-glycerol 3'-phosphate <=> 2-Acyl-1-alkyl-sn-glycero-3-phosphate + 1-Hexadecanoyl-2-(9Z-octadecenoyl)-sn-glycero-3-phospho-sn-glycerol

109299. R112669
   2-Carboxy-D-arabinitol + 1-Hexadecanoyl-2-(9Z-octadecenoyl)-sn-glycero-3-phospho-sn-glycerol 3'-phosphate <=> 2-Carboxy-D-arabinitol 1-phosphate + 1-Hexadecanoyl-2-(9Z-octadecenoyl)-sn-glycero-3-phospho-sn-glycerol

109300. R112838
   5'-Phosphodinucleotide + 1-Hexadecanoyl-2-(9Z-octadecenoyl)-sn-glycero-3-phospho-sn-glycerol 3'-phosphate <=> 1-Hexadecanoyl-2-(9Z-octadecenoyl)-sn-glycero-3-phospho-sn-glycerol + Oligonucleotide 5'-diphosphate

109301. R112970
   ADPribose 2'-phosphate + 1-Hexadecanoyl-2-(9Z-octadecenoyl)-sn-glycero-3-phospho-sn-glycerol <=> ADP-ribose + 1-Hexadecanoyl-2-(9Z-octadecenoyl)-sn-glycero-3-phospho-sn-glycerol 3'-phosphate

109302. R113219
   Kanamycin A 3'-phosphate + 1-Hexadecanoyl-2-(9Z-octadecenoyl)-sn-glycero-3-phospho-sn-glycerol <=> Kanamycin A + 1-Hexadecanoyl-2-(9Z-octadecenoyl)-sn-glycero-3-phospho-sn-glycerol 3'-phosphate

109303. R113360
   3-Phospho-D-erythronate + 1-Hexadecanoyl-2-(9Z-octadecenoyl)-sn-glycero-3-phospho-sn-glycerol <=> Threonate + 1-Hexadecanoyl-2-(9Z-octadecenoyl)-sn-glycero-3-phospho-sn-glycerol 3'-phosphate

109304. R113449
   5-Phosphonooxy-L-lysine + 1-Hexadecanoyl-2-(9Z-octadecenoyl)-sn-glycero-3-phospho-sn-glycerol <=> 1-Hexadecanoyl-2-(9Z-octadecenoyl)-sn-glycero-3-phospho-sn-glycerol 3'-phosphate + L-Hydroxylysine

109305. R113663
   Nucleoside 2'-phosphate + 1-Hexadecanoyl-2-(9Z-octadecenoyl)-sn-glycero-3-phospho-sn-glycerol <=> Nucleoside + 1-Hexadecanoyl-2-(9Z-octadecenoyl)-sn-glycero-3-phospho-sn-glycerol 3'-phosphate

109306. R127421
   Orthophosphate + 1-Hexadecanoyl-2-(9Z-octadecenoyl)-sn-glycero-3-phospho-sn-glycerol <=> H2O + 1-Hexadecanoyl-2-(9Z-octadecenoyl)-sn-glycero-3-phospho-sn-glycerol 3'-phosphate

109307. R96370
   Nucleoside + Guanosine 3',5'-bis(diphosphate) <=> GDP + NDP

109308. R109956
   (5')ppPur-mRNA + Tricalcium phosphate <=> Orthophosphate + NDP + Oligonucleotide 5'-diphosphate

109309. R104755
   Dihydrostreptomycin 3'alpha,6-bisphosphate + 5'-Phosphodinucleotide <=> Dihydrostreptomycin 3'alpha-phosphate + Oligonucleotide 5'-diphosphate

109310. R105102
   1D-myo-Inositol 1,3,4,5,6-pentakisphosphate + 5'-Phosphodinucleotide <=> 1D-myo-Inositol 1,3,4,6-tetrakisphosphate + Oligonucleotide 5'-diphosphate

109311. R105103
   1D-myo-Inositol 1,3,4,5,6-pentakisphosphate + 5'-Phosphodinucleotide <=> 1D-myo-Inositol 3,4,5,6-tetrakisphosphate + Oligonucleotide 5'-diphosphate

109312. R105331
   2-Dehydro-3-deoxy-6-phospho-D-galactonate + 5'-Phosphodinucleotide <=> 2-Dehydro-3-deoxy-D-gluconate + Oligonucleotide 5'-diphosphate

109313. R105474
   1-Guanidino-1-deoxy-scyllo-inositol 4-phosphate + 5'-Phosphodinucleotide <=> 1-Guanidino-1-deoxy-scyllo-inositol + Oligonucleotide 5'-diphosphate

109314. R106358
   3'-AMP + 5'-Phosphodinucleotide <=> Adenosine + Oligonucleotide 5'-diphosphate

109315. R106542
   3'-UMP + 5'-Phosphodinucleotide <=> Uridine + Oligonucleotide 5'-diphosphate

109316. R109006
   Reduced FMN|FMNH2| + 5'-Phosphodinucleotide <=> Reduced riboflavin + Oligonucleotide 5'-diphosphate

109317. R110416
   5'-Phospho-DNA + 5'-Phosphodinucleotide <=> DNA + Oligonucleotide 5'-diphosphate

109318. R110852
   3'-Ribonucleotide + 5'-Phosphodinucleotide <=> Nucleoside + Oligonucleotide 5'-diphosphate